Cell wall biosynthesis in Clostridiales sp. 1_7_47FAA
Subsystem of AGORA 1.03 Clostridiales sp. 1_7_47FAA, a genome-scale metabolic model of Clostridiales sp. 1_7_47FAA. It holds 24 reactions and 23 genes.

- Acetyl-CoA + D-Glucosamine 1-phosphate → N-Acetyl-D-glucosamine 1-phosphate + CoA + H+ in the cytosol. glucosamine-1-phosphate N-acetyltransferase (EC 2.3.1.157, 2.3.1.4), encoded by 457421.5.peg.607.
- ATP + Ammonium + Undecaprenyl-diphospho-N-acetylmuramoyl-(N-acetylglucosamine)-L-alanyl-D-glutamyl-L-lysyl-D-alanyl-D-alanine → ADP + H+ + phosphate + Undecaprenyl-diphospho-N-acetylmuramoyl-(N-acetylglucosamine)-L-alanyl-D-glutaminyl-L-lysyl-D-alanyl-D-alanine in the cytosol. glutamine synthetase (uaaAgld) (EC 6.3.1.2), encoded by 457421.5.peg.339 or 457421.5.peg.5238.
- Glycerol 3-phosphate + fa6coa,Iso-C16:0 CoA Isohexadecanoyl-CoA ⇌ 1-hexadecanoyl-sn-glycerol 3-phosphate + CoA in the cytosol. Hexadecanoyl(palmitoyl)-glycerol-3-phosphate O-acyltransferase, encoded by 457421.5.peg.5105 and 457421.5.peg.5378.
- D-Glucosamine 1-phosphate ⇌ D-Glucosamine 6-phosphate in the cytosol. phosphoglucosamine mutase (EC 5.4.2.10), encoded by 457421.5.peg.1368 or 457421.5.peg.777.
- Glycerol 3-phosphate + Stearoyl-CoA (n-C18:0CoA) → 1-octadecanoyl-sn-glycerol 3-phosphate + CoA in the cytosol. Stearoyl-glycerol-3-phosphate O-acyltransferase, encoded by 457421.5.peg.5105 and 457421.5.peg.5378.
- Glycerol 3-phosphate + Tetradecanoyl-CoA (n-C14:0CoA) ⇌ 1-tetradecanoyl-sn-glycerol 3-phosphate + CoA in the cytosol. Tetradecanoyl-CoA(myristoyl)-glycerol-3-phosphate O-acyltransferase, encoded by 457421.5.peg.5105 and 457421.5.peg.5378.
- dTDP-4-dehydro-6-deoxy-alpha-D-glucose(2-) → dTDP-4-dehydro-6-deoxy-L-mannose(2-) in the cytosol. DTDP-4-Dehydrorhamnose 3, 5-Epimerase (EC 5.1.3.13), encoded by 457421.5.peg.1340.
- Peptidoglycan polymer (n-1 subunits) + Prenol-45n teichoic acid-alanine substituted ⇌ glycerol teichoic acid (n=45), linked, D-ala substituted + Undecaprenyl phosphate in the cytosol. Teichoic acid D-alanine substituted export, encoded by (457421.5.peg.1305 and 457421.5.peg.1339) or (457421.5.peg.1339 and 457421.5.peg.5533).
- UDP-N-acetylmuramoyl-L-alanyl-gamma-D-glutamyl-L-lysyl-D-alanyl-D-alanine + Undecaprenyl phosphate → Undecaprenyl-diphospho-N-acetylmuramoyl-L-alanyl-gamma-D-glutamyl-L-lysyl-D-alanyl-D-alanine + UMP in the cytosol. phospho-N-acetylmuramoyl-pentapeptide-transferase (gamma-glutamate) (EC 2.7.8.13), encoded by 457421.5.peg.4796.
- Undecaprenyl-diphospho-N-acetylmuramoyl-L-alanyl-gamma-D-glutamyl-L-lysyl-D-alanyl-D-alanine + UDP-N-acetyl-alpha-D-glucosamine(2-) → H+ + Undecaprenyl-diphospho-N-acetylmuramoyl-(N-acetylglucosamine)-L-alanyl-gamma-D-glutamyl-L-lysyl-D-alanyl-D-alanine + UDP in the cytosol. UDP-N-acetylglucosamine-N-acetylmuramyl-(pentapeptide)pyrophosphoryl-undecaprenol N-acetylglucosamine transferase (EC 2.4.1.227), encoded by 457421.5.peg.1955.
- ATP + Ammonium + Undecaprenyl-diphospho-N-acetylmuramoyl-(N-acetylglucosamine)-L-alanyl-gamma-D-glutamyl-L-lysyl-D-alanyl-D-alanine → ADP + H+ + phosphate + Undecaprenyl-diphospho-N-acetylmuramoyl-(N-acetylglucosamine)-L-alanyl-D-isoglutaminyl-L-lysyl-D-alanyl-D-alanine in the cytosol. glutamine synthetase (uaaGgla) (EC 6.3.1.2, 6.3.5.-), encoded by 457421.5.peg.339 or 457421.5.peg.5238.
- Undecaprenyl phosphate + UDP-N-acetylmuramoyl-L-alanyl-D-glutamyl-meso-2,6-diaminopimeloyl-D-alanyl-D-alanine → Undecaprenyl-diphospho-N-acetylmuramoyl-L-alanyl-D-glutamyl-meso-2,6-diaminopimeloyl-D-alanyl-D-alanine + UMP in the cytosol. phospho-N-acetylmuramoyl-pentapeptide-transferase (meso-2,6-diaminopimelate) (EC 2.7.8.13), encoded by 457421.5.peg.4796.
- UDP-N-acetyl-alpha-D-glucosamine(2-) + Undecaprenyl-diphospho-N-acetylmuramoyl-L-alanyl-D-glutamyl-meso-2,6-diaminopimeloyl-D-alanyl-D-alanine → H+ + Undecaprenyl-diphospho-N-acetylmuramoyl-(N-acetylglucosamine)-L-ala-D-glu-meso-2,6-diaminopimeloyl-D-ala-D-ala + UDP in the cytosol. UDP-N-acetylglucosamine-N-acetylmuramyl-(pentapeptide)pyrophosphoryl-undecaprenol N-acetylglucosamine transferase (EC 2.4.1.227), encoded by 457421.5.peg.1955.
- ATP + Ammonium + Undecaprenyl-diphospho-N-acetylmuramoyl-(N-acetylglucosamine)-L-ala-D-glu-meso-2,6-diaminopimeloyl-D-ala-D-ala → ADP + H+ + phosphate + Undecaprenyl-diphospho-N-acetylmuramoyl-(N-acetylglucosamine)-L-alanyl-D-glutaminyl-meso-2,6-diaminopimeloyl-D-alanyl-D-alanine in the cytosol. glutamine synthetase (uaagmda) (EC 6.3.1.2), encoded by 457421.5.peg.339 or 457421.5.peg.5238.
- Peptidoglycan polymer (n-1 subunits) + H+ + Undecaprenyl-diphospho-N-acetylmuramoyl-(N-acetylglucosamine)-L-ala-D-glu-meso-2,6-diaminopimeloyl-D-ala-D-ala → Peptidoglycan polymer (n subunits) + CO2 + Undecaprenyl diphosphate in the cytosol. Peptidoglycan subunit synthesis, encoded by 457421.5.peg.1157 or 457421.5.peg.1901 or 457421.5.peg.5038.
- H2O + Undecaprenyl diphosphate → H+ + phosphate + Undecaprenyl phosphate in the cytosol. undecaprenyl-diphosphatase, encoded by 457421.5.peg.3590.
- Peptidoglycan polymer (n-1 subunits) + Prenol-45n teichoic acid-glucose substituted ⇌ glycerol teichoic acid (n=45), linked, glucose substituted + Undecaprenyl phosphate in the cytosol. Teichoic acid glucose substituted export, encoded by (457421.5.peg.1305 and 457421.5.peg.1339) or (457421.5.peg.1339 and 457421.5.peg.5533).
- Peptidoglycan polymer (n-1 subunits) + Prenol-45n teichoic acid ⇌ glycerol teichoic acid (n=45), linked, unsubstituted + Undecaprenyl phosphate in the cytosol. Teichoic acid unsubstituted export, encoded by (457421.5.peg.1305 and 457421.5.peg.1339) or (457421.5.peg.1339 and 457421.5.peg.5533).
- H+ + NADPH + UDP-N-acetyl-3-O-(1-carboxyvinyl)-D-glucosamine → NADP+ + UDP-N-acetylmuramate in the cytosol. UDP-N-acetylenolpyruvoylglucosamine reductase (EC 1.3.1.98), encoded by 457421.5.peg.1691.
- L-alanine + ATP + UDP-N-acetylmuramate → ADP + H+ + phosphate + UDP-N-acetylmuramoyl-L-alanine in the cytosol. UDP-N-acetylmuramoyl-L-alanine synthetase (EC 6.3.2.8), encoded by 457421.5.peg.1109.
- ATP + D-Glutamate + UDP-N-acetylmuramoyl-L-alanine → ADP + H+ + phosphate + UDP-N-acetylmuramoyl-L-alanyl-D-glutamate in the cytosol. UDP-N-acetylmuramoyl-L-alanyl-D-glutamate synthetase (EC 6.3.2.9), encoded by 457421.5.peg.4797 or 457421.5.peg.5728.
- meso-2,6-Diaminoheptanedioate + ATP + UDP-N-acetylmuramoyl-L-alanyl-D-glutamate → ADP + H+ + phosphate + UDP-N-acetylmuramoyl-L-alanyl-D-gamma-glutamyl-meso-2,6-diaminopimelate in the cytosol. UDP-N-acetylmuramoyl-L-alanyl-D-glutamyl-meso-2,6-diaminopimelate synthetase (EC 6.3.2.13), encoded by 457421.5.peg.1633.
- D-Alanyl-D-alanine + ATP + UDP-N-acetylmuramoyl-L-alanyl-D-gamma-glutamyl-meso-2,6-diaminopimelate → ADP + H+ + phosphate + UDP-N-acetylmuramoyl-L-alanyl-D-glutamyl-meso-2,6-diaminopimeloyl-D-alanyl-D-alanine in the cytosol. UDP-N-acetylmuramoyl-L-alanyl-D-glutamyl-meso-2,6-diaminopimeloyl-D-alanyl-D-alanine synthetase (EC 6.3.2.10), encoded by 457421.5.peg.1632.
- Farnesyl diphosphate + 8 Isopentenyl diphosphate → 8 Diphosphate + Undecaprenyl diphosphate in the cytosol. Undecaprenyl diphosphate synthase (EC 2.5.1, 2.5.1.31, 2.5.1.), no gene assigned.